Bifidobacterium shunt in an organism or community that the file does not name
Subsystem of Gallimonas_sp944367465_corn_gapFilled_adapted (ParkinsonLab/Chicken_microbiome), a genome-scale metabolic model of an organism or community that the file does not name. It holds 29 reactions and 7 genes.

reaction | equation | compartment | EC | gene rule | PMID
ATP:pyruvate 2-O-phosphotransferase | H+ + ADP + Phosphoenolpyruvate → ATP + Pyruvate | cytosol | 2.7.1.40 | k141_425_1704_295 | -
(S)-Lactate:NAD+ oxidoreductase | NAD + L-Lactate ⇌ H+ + Pyruvate + NADH | cytosol | 1.1.1.27 | k141_765_2624_3538 | -
GTP:pyruvate 2-O-phosphotransferase | H+ + Phosphoenolpyruvate + GDP → Pyruvate + GTP | cytosol | 2.7.1.40 | k141_425_1704_295 | -
CTP:pyruvate 2-O-phosphotransferase | H+ + Phosphoenolpyruvate + CDP → Pyruvate + CTP | cytosol | 2.7.1.40 | k141_425_1704_295 | -
UTP:pyruvate 2-O-phosphotransferase | H+ + UDP + Phosphoenolpyruvate → Pyruvate + UTP | cytosol | 2.7.1.40 | k141_425_1704_295 | -
ITP:pyruvate 2-O-phosphotransferase | H+ + Phosphoenolpyruvate + IDP → Pyruvate + ITP | cytosol | 2.7.1.40 | k141_425_1704_295 | -
D-glucose-6-phosphate aldose-ketose-isomerase | D-glucose-6-phosphate ⇌ D-fructose-6-phosphate | cytosol | 5.3.1.9 | k141_1037_1611_328 | -
D-Fructose 6-phosphate:D-glyceraldehyde-3-phosphate glycolaldehyde transferase | D-fructose-6-phosphate + Glyceraldehyde3-phosphate ⇌ D-Xylulose5-phosphate + D-Erythrose4-phosphate | cytosol | 2.2.1.1 | k141_798_4662_2671 | -
D-Ribulose-5-phosphate 3-epimerase | D-Ribulose5-phosphate ⇌ D-Xylulose5-phosphate | cytosol | 5.1.3.1 | k141_747_2585_1953 | -
D-Xylulose 5-phosphate D-glyceraldehyde-3-phosphate-lyase (adding phosphate; acetyl-phosphate-forming) | Phosphate + D-Xylulose5-phosphate → H2O + Glyceraldehyde3-phosphate + Acetylphosphate | cytosol | 4.1.2.9 | k141_1059_5360_3009 | -
Sedoheptulose-7-phosphate:D-glyceraldehyde-3-phosphate glycolaldehyde transferase | Glyceraldehyde3-phosphate + Sedoheptulose7-phosphate ⇌ ribose-5-phosphate + D-Xylulose5-phosphate | cytosol | 2.2.1.1 | k141_798_4662_2671 | -
D-ribose-5-phosphate aldose-ketose-isomerase | ribose-5-phosphate ⇌ D-Ribulose5-phosphate | cytosol | 5.3.1.6 | - | -
D-ribose-5-phosphate aldose-ketose-isomerase | alpha-D-Ribose 5-phosphate ⇌ D-Ribulose5-phosphate | cytosol | 5.3.1.6 | - | -
sedoheptulose-7-phosphate:D-glyceraldehyde-3-phosphate glycolaldehydetransferase | ribose-5-phosphate + Aminofructose 6-phosphate ⇌ Sedoheptulose7-phosphate + Iminoerythrose 4-phosphate | cytosol | 2.2.1.1 | k141_798_4662_2671 | -
D-Sedoheptulose-7-phosphate:thiamin diphosphate glycolaldehydetransferase | Sedoheptulose7-phosphate + TPP ⇌ ribose-5-phosphate + 2-(1,2-Dihydroxyethyl)-TPP | cytosol | 2.2.1.1 | k141_798_4662_2671 | -
D-xylulose-5-phosphate:thiamin diphosphate glycolaldehydetransferase | D-Xylulose5-phosphate + TPP ⇌ Glyceraldehyde3-phosphate + 2-(1,2-Dihydroxyethyl)-TPP | cytosol | 2.2.1.1 | k141_798_4662_2671 | -
Sedoheptulose-7-phosphate:D-glyceraldehyde-3-phosphate glycolaldehyde transferase | Glyceraldehyde3-phosphate + Sedoheptulose7-phosphate ⇌ D-Xylulose5-phosphate + alpha-D-Ribose 5-phosphate | cytosol | 2.2.1.1 | k141_798_4662_2671 | -
beta-D-Fructose 6-phosphate:D-glyceraldehyde-3-phosphate glycolaldehyde transferase | Glyceraldehyde3-phosphate + 6-O-phosphonato-beta-D-fructofuranose ⇌ D-Xylulose5-phosphate + D-Erythrose4-phosphate | cytosol | 2.2.1.1 | k141_798_4662_2671 | -
sedoheptulose-7-phosphate:D-glyceraldehyde-3-phosphate glycolaldehydetransferase | Aminofructose 6-phosphate + alpha-D-Ribose 5-phosphate ⇌ Sedoheptulose7-phosphate + Iminoerythrose 4-phosphate | cytosol | 2.2.1.1 | k141_798_4662_2671 | -
D-Sedoheptulose-7-phosphate:thiamin diphosphate glycolaldehydetransferase | Sedoheptulose7-phosphate + TPP ⇌ 2-(1,2-Dihydroxyethyl)-TPP + alpha-D-Ribose 5-phosphate | cytosol | 2.2.1.1 | k141_798_4662_2671 | -
beta-D-Glucose 6-phosphate ketol-isomerase | beta-D-Glucose 6-phosphate ⇌ D-fructose-6-phosphate | cytosol | 5.3.1.9 | k141_1037_1611_328 | -
dATP:pyruvate 2-O-phosphotransferase | H+ + Phosphoenolpyruvate + dADP → Pyruvate + dATP | cytosol | 2.7.1.40 | k141_425_1704_295 | -
2-Phospho-D-glycerate 2,3-phosphomutase | 2-Phospho-D-glycerate ⇌ 3-Phosphoglycerate | cytosol | 5.4.2.12 | k141_495_6516_5317 | -
dGTP:pyruvate 2-O-phosphotransferase | H+ + Phosphoenolpyruvate + dGDP → Pyruvate + dGTP | cytosol | 2.7.1.40 | k141_425_1704_295 | -
NTP:pyruvate O2-phosphotransferase | H+ + Phosphoenolpyruvate + NDP → Pyruvate + NTP | cytosol | 2.7.1.40 | k141_425_1704_295 | -
alpha-D-Glucose 6-phosphate ketol-isomerase | D-glucose-6-phosphate ⇌ beta-D-Glucose 6-phosphate | cytosol | 5.3.1.9 | k141_1037_1611_328 | -
3-Mercaptolactate:NAD+ oxidoreductase | NAD + 3-Mercaptolactate ⇌ H+ + NADH + Mercaptopyruvate | cytosol | 1.1.1.27 | k141_765_2624_3538 | -
alpha-D-Glucose 6-phosphate ketol-isomerase | 6-O-phosphonato-alpha-D-glucopyranose ⇌ 6-O-phosphonato-beta-D-fructofuranose | cytosol | 5.3.1.9 | k141_1037_1611_328 | -
Ribulose Phosphate 3 Epimerase | L-ribulose-5-phosphate ⇌ L-Xylulose 5-phosphate | cytosol | 5.1.3.1 | k141_747_2585_1953 | -

Genes: k141_425_1704_295, k141_765_2624_3538, k141_1037_1611_328, k141_798_4662_2671, k141_495_6516_5317, k141_747_2585_1953, k141_1059_5360_3009